Geraniol degradation in Lactiplantibacillus plantarum
Subsystem of Lactobacillus plantarum strain LL441 (Tjmoutinho/Lactobacillus), a genome-scale metabolic model of Lactiplantibacillus plantarum. It holds 3 reactions and 1 gene.
The model file names no subsystems; reactions are grouped by the subsystem or pathway that their identifiers have in BiGG, VMH, KEGG or MetaCyc, so a group may be only a fragment of its pathway.

1. rxn07875, EC 1.2.1.-, 1.2.1.86
   H2O + NAD + Geranial <=> NADH + 2 H+ + Geranic acid  (cytosol)
   Genes: 1590_._309_._peg_._2553

2. rxn07876, EC 1.2.1.-
   H2O + NAD + (R)-(+)-Citronellal <=> NADH + 2 H+ + Citronellate  (cytosol)
   Genes: 1590_._309_._peg_._2553

3. rxn07885, EC 1.2.1.-
   H2O + NAD + (S)-(-)-Citronellal <=> NADH + 2 H+ + Citronellate  (cytosol)
   Genes: 1590_._309_._peg_._2553